Nitrogen metabolism in an organism or community that the file does not name
Subsystem of Automatically generated model for Zebrafish-Skin-wt - Zebrafish-Skin-wt (SimonLammmm/ad-pd-retinoid), a genome-scale metabolic model of an organism or community that the file does not name. It holds 3 reactions.
The model file names no subsystems; reactions are grouped by the subsystem or pathway that their identifiers have in BiGG, VMH, KEGG or MetaCyc, so a group may be only a fragment of its pathway.

- H+ + Bicarbonate -> H2O + CO2 in the cytoplasm. carbonate hydro-lyase (carbon-dioxide-forming); [cytosol] (EC 4.2.1.1), no gene assigned.
- H+ + Bicarbonate -> H2O + CO2 in the extracellular space. carbonate hydro-lyase (carbon-dioxide-forming); [plasma membrane] (EC 4.2.1.1), no gene assigned.
- H+ + Bicarbonate -> H2O + CO2 in the mitochondrial matrix. carbonate hydro-lyase (carbon-dioxide-forming); [mitochondria] (EC 4.2.1.1), no gene assigned.